AGORA2 Salmonella enterica subsp enterica serovar Montevideo str LQC 10: Ubiquinone and other terpenoid-quinone biosynthesis
Organism: Salmonella enterica subsp enterica serovar Montevideo str LQC 10
24 reactions and 19 genes.

1. oxidoreductase, EC 1.14.13.-
   2-Octaprenyl-3-methyl-6-methoxy-1,4-benzoquinone + NADPH + O2 => H2O + NADP+ + 2-Octaprenyl-3-methyl-5-hydroxy-6-methoxy-1,4-benzoquinone  (cytosol)
   Genes: 749948.3.2956_16.peg

2. 3-demethylubiquinone-9 3-o-methyltransferase, EC 2.1.1.64
   S-Adenosyl-L-methionine + 2-Octaprenyl-3-methyl-5-hydroxy-6-methoxy-1,4-benzoquinone <=> S-Adenosyl-L-homocysteine + Ubiquinone-8  (cytosol)
   Genes: 749948.3.3489_11.peg or 749948.3.3489_11.peg or 749948.3.629_11.peg or 749948.3.629_11.peg

3. S-adenosylmethione:2-demthylmenaquinone methyltransferase (menaquinone 8)
   2-Demethylmenaquinone 8 + S-Adenosyl-L-methionine <=> S-Adenosyl-L-homocysteine + H+ + Menaquinone 8  (cytosol)
   Genes: 749948.3.2934.peg

4. S-adenosylmethione:2-demthylmenaquinole methyltransferase (menaquinone 8), EC 2.1.1.163
   2-Demethylmenaquinol 8 + S-Adenosyl-L-methionine => S-Adenosyl-L-homocysteine + H+ + Menaquinol 8  (cytosol)

5. Chorismate pyruvate lyase, EC 4.1.3.40
   chorismate => 4-hydroxybenzoate + Pyruvate  (cytosol)
   Genes: 749948.3.3737_1.peg

6. Hydroxybenzoate octaprenyltransferase, EC 2.5.1.39
   4-hydroxybenzoate + all-trans-Octaprenyl diphosphate => 3-Octaprenyl-4-hydroxybenzoate + Diphosphate  (cytosol)
   Genes: 749948.3.3738_4.peg

7. Octaprenyl-hydroxybenzoate decarboxylase, EC 4.1.1.-
   3-Octaprenyl-4-hydroxybenzoate + H+ => 2-Octaprenylphenol + CO2  (cytosol)
   Genes: 749948.3.2942_6.peg

8. R04987, EC 1.14.13.-
   2-Octaprenylphenol + H+ + NADPH + O2 => 2-Octaprenyl-6-hydroxyphenol + H2O + NADP+  (cytosol)
   Genes: 749948.3.1619.peg

9. 2-octaprenyl-6-hydroxyphenol methylase, EC 2.1.1.222, 2.1.1.64
   2-Octaprenyl-6-hydroxyphenol + S-Adenosyl-L-methionine => 2-Octaprenyl-6-methoxyphenol + S-Adenosyl-L-homocysteine + H+  (cytosol)
   Genes: 749948.3.3489_11.peg or 749948.3.3489_11.peg or 749948.3.629_11.peg or 749948.3.629_11.peg

10. 2-octaprenyl-6-methoxyphenol hydroxylase, EC 1.14.13.-
   2-Octaprenyl-6-methoxyphenol + O2 => 2-Octaprenyl-6-methoxy-1,4-benzoquinone + H2O  (cytosol)
   Genes: 749948.3.1618.peg

11. 2-octaprenyl-6-methoxyphenol hydroxylase (anaerobic), EC 1.14.13.-
   2-Octaprenyl-6-methoxyphenol + 2 ATP + 3 H2O + NAD+ => 2-Octaprenyl-6-methoxy-1,4-benzoquinol + 2 ADP + 3 H+ + NADH + 2 phosphate  (cytosol)

12. 2-Octaprenyl-6-methoxy-benzoquinol methylase, EC 2.1.1.201
   2-Octaprenyl-6-methoxy-1,4-benzoquinol + S-Adenosyl-L-methionine => 2-Octaprenyl-3-methyl-6-methoxy- 1,4-benzoquinol + S-Adenosyl-L-homocysteine + H+  (cytosol)

13. 2-Octaprenyl-3-methyl-6-methoxy-1,4-benzoquinol hydroxylase (anaerobic), EC 1.14.13.-
   2-Octaprenyl-3-methyl-6-methoxy- 1,4-benzoquinol + 2 ATP + 3 H2O + NAD+ => 2-Octaprenyl-3-methyl-5-hydroxy-6-methoxy-1,4-benzoquinol + 2 ADP + 3 H+ + NADH + 2 phosphate  (cytosol)

14. 3-Dimethylubiquinonol 3-methyltransferase, EC 2.1.1.64
   2-Octaprenyl-3-methyl-5-hydroxy-6-methoxy-1,4-benzoquinol + S-Adenosyl-L-methionine => S-Adenosyl-L-homocysteine + H+ + Ubiquinol-8  (cytosol)

15. 2-Octaprenylphenol hydroxylase (anaerobic)
   2-Octaprenylphenol + 2 ATP + 3 H2O + NAD+ => 2-Octaprenyl-6-hydroxyphenol + 2 ADP + 3 H+ + NADH + 2 phosphate  (cytosol)

16. isochorismate synthase, EC 5.4.99.6
   chorismate <=> Isochorismate  (cytosol)
   Genes: 749948.3.3523.peg

17. 2-succinyl-5-enolpyruvyl-6-hydroxy-3-cyclohexene-1-carboxylic-acid synthase, EC 2.2.1.9
   2-Oxoglutarate + H+ + Isochorismate => 2-Succinyl-5-enolpyruvyl-6-hydroxy-3-cyclohexene-1-carboxylate + CO2  (cytosol)
   Genes: 749948.3.3522.peg

18. 2-succinyl-6-hydroxy-2,4-cyclohexadiene-1-carboxylate synthase, EC 4.2.99.20
   2-Succinyl-5-enolpyruvyl-6-hydroxy-3-cyclohexene-1-carboxylate => 2-Succinyl-6-hydroxy-2,4-cyclohexadiene-1-carboxylate + Pyruvate  (cytosol)
   Genes: 749948.3.3521.peg

19. O-succinylbenzoate-CoA synthase, EC 4.2.1.-
   2-Succinyl-6-hydroxy-2,4-cyclohexadiene-1-carboxylate => H2O + o-Succinylbenzoate  (cytosol)
   Genes: 749948.3.3519.peg

20. o-succinylbenzoate-CoA ligase, EC 6.2.1.26
   ATP + CoA + o-Succinylbenzoate => AMP + Diphosphate + O-Succinylbenzoyl-CoA  (cytosol)
   Genes: 749948.3.3518.peg

21. 1,4-dihydroxy-2-naphthoyl-CoA synthase
   H+ + O-Succinylbenzoyl-CoA => 1,4-Dihydroxy-2-naphthoyl-CoA + H2O  (cytosol)
   Genes: SEEM010_RS39940 or SEEM010_RS30565

22. 1,4-dihydroxy-2-naphthoyl-CoA hydrolase
   1,4-Dihydroxy-2-naphthoyl-CoA + H2O => CoA + 1,4-Dihydroxy-2-naphthoate + H+  (cytosol)
   Genes: 749948.3.2421.peg

23. 1,4-dihydroxy-2-naphthoate octaprenyltransferase
   1,4-Dihydroxy-2-naphthoate + all-trans-Octaprenyl diphosphate => 2-Demethylmenaquinone 8 + CO2 + H+ + Diphosphate  (cytosol)
   Genes: 749948.3.2823.peg

24. naphthoate synthase, EC 4.1.3.36
   O-Succinylbenzoyl-CoA => CoA + 1,4-Dihydroxy-2-naphthoate  (cytosol)
   Genes: 749948.3.3520.peg

Genes: 749948.3.2956_16.peg, 749948.3.1618.peg, 749948.3.2934.peg, 749948.3.3737_1.peg, 749948.3.2823.peg, SEEM010_RS39940, SEEM010_RS30565, 749948.3.3489_11.peg, 749948.3.629_11.peg, 749948.3.3738_4.peg, 749948.3.3523.peg, 749948.3.2421.peg, 749948.3.1619.peg, 749948.3.3520.peg, 749948.3.2942_6.peg, 749948.3.3522.peg, 749948.3.3521.peg, 749948.3.3518.peg, 749948.3.3519.peg